De Novo Triacylglycerol Biosynthesis TG(18:3(6Z,9Z,12Z)/14:0/20:5(5Z,8Z,11Z,14Z,17Z)) (PW174794)

Organism: Rattus norvegicus
Category: Metabolic
Propagated by homology from PW025307

Summary:
A triglyceride (TG, triacylglycerol, TAG, or triacylglyceride) is an ester derived from glycerol and three fatty acids. Triglycerides are the main constituents of body fat in humans and other animals, as well as vegetable fat. They are also present in the blood to enable the bidirectional transference of adipose fat and blood glucose from the liver, and are a major component of human skin oils. (Wikipedia) De novo biosynthesis of triglycerides is also known as the phosphatidic acid pathway, and it is mainly associated with the liver and adipose tissue. All membrane-localized enzymes are coloured dark green in the image. First, dihydroxyacetone phosphate (or glycerone phosphate) from glycolysis is used by the cytosolic enzyme glycerol-3-phosphate dehydrogenase [NAD(+)] to synthesize sn-glycerol 3-phosphate. Second, the mitochondrial outer membrane enzyme glycerol-3-phosphate acyltransferase esterifies an acyl-group to the sn-1 position of sn-glycerol 3-phosphate to form 1-acyl-sn-glycerol 3-phosphate (lysophosphatidic acid or LPA). The next three steps are localized to the endoplasmic reticulum membrane. The enzyme 1-acyl-sn-glycerol-3-phosphate acyltransferase converts LPA into phosphatidic acid (1,2-diacyl-sn-glycerol 3-phosphate) by esterifying an acyl-group to the sn-2 position of the glycerol backbone. Next, magnesium-dependent phosphatidate phosphatase catalyzes the conversion of phosphatidic acid into diacylglycerol. Last, the enzyme diacylglycerol O-acyltransferase synthesizes triacylglycerol from diacylglycerol and a fatty acyl-CoA.

Reactions among these elements:
1. Dihydroxyacetone phosphate + NADH => Glycerol 3-phosphate + NAD; enzyme: Glycerol-3-phosphate dehydrogenase [NAD(+)], cytoplasmic
2. γ-Linolenoyl-CoA + Glycerol 3-phosphate => Coenzyme A + LysoPA(18:3(6Z,9Z,12Z)/0:0); enzyme: Glycerol-3-phosphate acyltransferase (Gpat2)
3. LysoPA(18:3(6Z,9Z,12Z)/0:0) + Tetradecanoyl-CoA  => Coenzyme A + PA(18:3(6Z,9Z,12Z)/14:0); enzyme: 1-Acyl-sn-glycerol-3-phosphate acyltransferase
4. PA(18:3(6Z,9Z,12Z)/14:0) + Water => DG(18:3(6Z,9Z,12Z)/14:0/0:0) + Phosphate; enzyme: Phosphatidate phosphatase
5. DG(18:3(6Z,9Z,12Z)/14:0/0:0) + Eicosapentaenoyl-CoA => TG(18:3(6Z,9Z,12Z)/14:0/20:5(5Z,8Z,11Z,14Z,17Z)) + Coenzyme A; enzyme: Diacylglycerol O-acyltransferase

Proteins:
Glycerol-3-phosphate dehydrogenase [NAD(+)], cytoplasmic (Gpd1, Q5I0F4)

Metabolites:
Coenzyme A; DG(18:3(6Z,9Z,12Z)/14:0/0:0); Dihydroxyacetone phosphate; Eicosapentaenoyl-CoA; Glycerol 3-phosphate; Hydrogen Ion; LysoPA(18:3(6Z,9Z,12Z)/0:0); NAD; NADH; PA(18:3(6Z,9Z,12Z)/14:0); Phosphate; Tetradecanoyl-CoA ; TG(18:3(6Z,9Z,12Z)/14:0/20:5(5Z,8Z,11Z,14Z,17Z)); Water; γ-Linolenoyl-CoA